iCTH665 (maranasgroup/iCTH669): Nicotinate and nicotinamide metabolism
Organism: an organism or community that the file does not name
5 reactions and 3 genes.
The model file names no subsystems; reactions are grouped by the subsystem or pathway that their identifiers have in BiGG, VMH, KEGG or MetaCyc, so a group may be only a fragment of its pathway.

reaction | equation | compartment | EC | gene rule | PMID
ASPO2: L-aspartate oxidase | L Aspartate c + NAD_c -> H plus c + Iminoaspartate_c + NADH_c | cytosol | 1.4.1.21 | GenBank_L__aspartate_oxidase_Clo1313_3018 | -
NNAT: Nicotinate nucleotide adenylyltransferase | ATP_c + H plus c + Nicotinate ribonucleotide c -> Deamido NAD c + PPi_c | cytosol | 2.7.7.18 | GenBank_nicotinate_nicotinamide_nucleotide_adenylyltransferase_Clo1313_1016 | -
R03004: Deamino-NAD+ nucleotidohydrolase | Deamido NAD c + H2O_c -> AMP_c + Nicotinate ribonucleotide c + 2 H plus c | cytosol | 3.6.1.22, 3.6.1.9 | GenBank_MazG_family_protein_Clo1313_0245 | -
ASPO2y: L-aspartate oxidase (nadp) | L Aspartate c + NADP_c -> H plus c + Iminoaspartate_c + NADPH_c | cytosol | 1.4.1.21 | GenBank_L__aspartate_oxidase_Clo1313_3018 | -
NPH: NAD+ phosphohydrolase | NAD_c + H2O_c -> AMP_c + Nicotinamide ribonucleotide c + 2 H plus c | cytosol | 3.6.1.22, 3.6.1.9 | GenBank_MazG_family_protein_Clo1313_0245 | -

Genes: GenBank_nicotinate_nicotinamide_nucleotide_adenylyltransferase_Clo1313_1016, GenBank_L__aspartate_oxidase_Clo1313_3018, GenBank_MazG_family_protein_Clo1313_0245